A KEGG organism pathway
Organism: Rhodopseudomonas sp. BAL398 (Prokaryotes > Bacteria > Alphaproteobacteria > Rhodopseudomonas)
Projected from a reference pathway through KEGG orthologs, so not all of it need apply to this organism.
Only part of this genome's gene assignments is listed here.

[Reactions]
* Sulfate => Adenylyl sulfate. ATP + Sulfate <=> Diphosphate + Adenylyl sulfate (R00529, EC 2.7.7.4). Catalysed by bifunctional enzyme CysN/CysC: cysC (RBJ75_14540); sulfate adenylyltransferase subunit 2: cysD (RBJ75_14535).
* Adenylyl sulfate => 3'-Phosphoadenylyl sulfate. ATP + Adenylyl sulfate <=> ADP + 3'-Phosphoadenylyl sulfate (R00509, EC 2.7.1.25). Catalysed by bifunctional enzyme CysN/CysC: cysC.
* Thiosulfate => Sulfate. Thiosulfate + 5 H2O + 8 Ferricytochrome c <=> 2 Sulfate + 8 Ferrocytochrome c + 10 H+ (R10151). Catalysed by L-cysteine S-thiosulfotransferase: soxA (RBJ75_24985); L-cysteine S-thiosulfotransferase: soxX (RBJ75_24980); S-sulfosulfanyl-L-cysteine sulfohydrolase: soxB (RBJ75_25000); sulfane dehydrogenase subunit SoxC: soxC (RBJ75_25005); sulfur-oxidizing protein SoxZ: soxZ (RBJ75_24995).

Name of this pathway: Sulfur cycle - Rhodopseudomonas sp. BAL398
KEGG pathway rhol01320
Class: Pathway map

[Modules complete in this genome]
* Cysteine biosynthesis, serine => cysteine (M00021)
* Sulfur oxidation, SOX system, thiosulfate => sulfate (M00595)
